Glycerophospholipid metabolism in an organism or community that the file does not name
Subsystem of CC4414_CarveMe_Model (pramotec/GSMN_chlamy), a genome-scale metabolic model of an organism or community that the file does not name. It holds 95 reactions and 20 genes.
The model file names no subsystems; reactions are grouped by the subsystem or pathway that their identifiers have in BiGG, VMH, KEGG or MetaCyc, so a group may be only a fragment of its pathway.

- 2-Acyl-sn-glycero-3-phosphoethanolamine (n-C14:0) + ATP + Tetradecanoate (n-C14:0) -> AMP + Phosphatidylethanolamine (ditetradecanoyl, n-C14:0) + Diphosphate in the cytosol. 2-acyl-glycerophospho-ethanolamine acyltransferase (n-C14:0), encoded by g1296_t1.
- 2-Acyl-sn-glycero-3-phosphoethanolamine (n-C16:0) + ATP + Hexadecanoate (n-C16:0) -> AMP + Phosphatidylethanolamine (dihexadecanoyl, n-C16:0) + Diphosphate in the cytosol. 2-acyl-glycerophospho-ethanolamine acyltransferase (n-C16:0) (EC 2.3.1.40), encoded by g1296_t1.
- 2-Acyl-sn-glycero-3-phosphoethanolamine (n-C18:0) + ATP + Octadecanoate (n-C18:0) -> AMP + Phosphatidylethanolamine (dioctadecanoyl, n-C18:0) + Diphosphate in the cytosol. 2-acyl-glycerophospho-ethanolamine acyltransferase (n-C18:0) (EC 2.3.1.40), encoded by g1296_t1.
- 2-Acyl-sn-glycero-3-phosphoethanolamine (n-C18:1) + ATP + Octadecenoate (n-C18:1) -> AMP + Phosphatidylethanolamine (dioctadec-11-enoyl, n-C18:1) + Diphosphate in the cytosol. 2-acyl-glycerophospho-ethanolamine acyltransferase (n-C18:1), encoded by g1296_t1.
- 2-Acyl-sn-glycero-3-phosphoglycerol (n-C14:0) + ATP + Tetradecanoate (n-C14:0) -> AMP + Phosphatidylglycerol (ditetradecanoyl, n-C14:0) + Diphosphate in the cytosol. 2-acyl-glycerophospho-glycerol acyltransferase (n-C14:0), encoded by g1296_t1.
- 2-Acyl-sn-glycero-3-phosphoglycerol (n-C16:0) + ATP + Hexadecanoate (n-C16:0) -> AMP + Phosphatidylglycerol (dihexadecanoyl, n-C16:0) + Diphosphate in the cytosol. 2-acyl-glycerophospho-glycerol acyltransferase (n-C16:0), encoded by g1296_t1.
- 2-Acyl-sn-glycero-3-phosphoglycerol (n-C18:0) + ATP + Octadecanoate (n-C18:0) -> AMP + Phosphatidylglycerol (dioctadecanoyl, n-C18:0) + Diphosphate in the cytosol. 2-acyl-glycerophospho-glycerol acyltransferase (n-C18:0), encoded by g1296_t1.
- 2-Acyl-sn-glycero-3-phosphoglycerol (n-C18:1) + ATP + Octadecenoate (n-C18:1) -> AMP + Phosphatidylglycerol (dioctadec-11-enoyl, n-C18:1) + Diphosphate in the cytosol. 2-acyl-glycerophospho-glycerol acyltransferase (n-C18:1), encoded by g1296_t1.
- H+ + Phosphate + Cis-tetradec-7-enoyl-[acyl-carrier protein] (n-C14:1) -> Acyl carrier protein + Tetradecanoyl-phosphate (n-C14:1) in the cytosol. Acyl-(acyl carrier protein):phosphate acyltransferase (C14:1), encoded by g14459_t1.
- Glycerol 3-phosphate + Tetradecanoyl-phosphate (n-C14:1) -> 1-tetradec-7-enoyl-sn-glycerol 3-phosphate + H+ + Phosphate in the cytosol. Acyl-phosphate:glycerol-3-phosphate acyltransferase (C14:1), no gene assigned.
- 1-tetradec-7-enoyl-sn-glycerol 3-phosphate + Cis-tetradec-7-enoyl-[acyl-carrier protein] (n-C14:1) -> Acyl carrier protein + 1,2-ditetradec-7-enoyl-sn-glycerol 3-phosphate in the cytosol. 1-tetradec-7-enoyl-sn-glycerol 3-phosphate O-acyltransferase (n-C14:1) (EC 2.3.1.51), encoded by g5181_t1 or g5217_t1.
- CTP + H+ + 1,2-ditetradec-7-enoyl-sn-glycerol 3-phosphate -> CDP-1,2-ditetradec-7-enoylglycerol + Diphosphate in the cytosol. CDP-diacylglycerol synthetase (n-C14:1) (EC 2.7.7.41), no gene assigned.
- CDP-1,2-ditetradec-7-enoylglycerol + Glycerol 3-phosphate -> CMP + H+ + Phosphatidylglycerophosphate (ditetradec-7-enoyl, n-C14:1) in the cytosol. Phosphatidylglycerol synthase (n-C14:1), encoded by g11429_t1 or g3782_t1.
- 1,2-Diacyl-sn-glycerol (ditetradecanoyl, n-C14:0) + ATP -> ADP + H+ + 1,2-ditetradecanoyl-sn-glycerol 3-phosphate in the cytosol. Diacylglycerol kinase (n-C14:0), encoded by g3158_t1.
- CTP + H+ + 1,2-ditetradecanoyl-sn-glycerol 3-phosphate -> CDP-1,2-ditetradecanoylglycerol + Diphosphate in the cytosol. CDP-diacylglycerol synthetase (n-C14:0) (EC 2.7.7.41), no gene assigned.
- CDP-1,2-ditetradecanoylglycerol + Glycerol 3-phosphate -> CMP + H+ + Phosphatidylglycerophosphate (ditetradecanoyl, n-C14:0) in the cytosol. Phosphatidylglycerol synthase (n-C14:0), encoded by g11429_t1 or g3782_t1.
- 1,2-Diacyl-sn-glycerol (dihexadecanoyl, n-C16:0) + ATP -> ADP + H+ + 1,2-dihexadecanoyl-sn-glycerol 3-phosphate in the cytosol. Diacylglycerol kinase (n-C16:0) (EC 2.7.1.107), encoded by g10090_t1 or g3158_t1.
- CTP + H+ + 1,2-dihexadecanoyl-sn-glycerol 3-phosphate -> CDP-1,2-dihexadecanoylglycerol + Diphosphate in the cytosol. CDP-diacylglycerol synthetase (n-C16:0) (EC 2.7.7.41), encoded by g9748_t1.
- CDP-1,2-dihexadecanoylglycerol + Glycerol 3-phosphate -> CMP + H+ + Phosphatidylglycerophosphate (dihexadecanoyl, n-C16:0) in the cytosol. Phosphatidylglycerol synthase (n-C16:0) (EC 2.7.8.5), encoded by g11429_t1 or g3782_t1.
- 1,2-Diacyl-sn-glycerol (dihexadec-9-enoyl, n-C16:1) + ATP -> ADP + H+ + 1,2-dihexadec-9-enoyl-sn-glycerol 3-phosphate in the cytosol. Diacylglycerol kinase (n-C16:1), encoded by g3158_t1.
- CTP + H+ + 1,2-dihexadec-9-enoyl-sn-glycerol 3-phosphate -> CDP-1,2-dihexadec-9-enoylglycerol + Diphosphate in the cytosol. CDP-diacylglycerol synthetase (n-C16:1) (EC 2.7.7.41), encoded by g9748_t1.
- CDP-1,2-dihexadec-9-enoylglycerol + Glycerol 3-phosphate -> CMP + H+ + Phosphatidylglycerophosphate (dihexadec-9-enoyl, n-C16:1) in the cytosol. Phosphatidylglycerol synthase (n-C16:1) (EC 2.7.8.5), encoded by g11429_t1 or g3782_t1.
- CDP-1,2-dihexadec-9-enoylglycerol + L-Serine -> CMP + H+ + Phosphatidylserine (dihexadec-9-enoyl, n-C16:1) in the cytosol. Phosphatidylserine syntase (n-C16:1) (EC 2.7.8.8), no gene assigned.
- H+ + Phosphatidylserine (dihexadec-9-enoyl, n-C16:1) -> CO2 + Phosphatidylethanolamine (dihexadec-9enoyl, n-C16:1) in the cytosol. Phosphatidylserine decarboxylase (n-C16:1) (EC 4.1.1.65), encoded by g18785_t1.
- 1,2-Diacyl-sn-glycerol (dioctadecanoyl, n-C18:0) + ATP -> ADP + H+ + 1,2-dioctadecanoyl-sn-glycerol 3-phosphate in the cytosol. Diacylglycerol kinase (n-C18:0), encoded by g3158_t1.
- CTP + H+ + 1,2-dioctadecanoyl-sn-glycerol 3-phosphate -> CDP-1,2-dioctadecanoylglycerol + Diphosphate in the cytosol. CDP-diacylglycerol synthetase (n-C18:0) (EC 2.7.7.41), encoded by g9748_t1.
- CDP-1,2-dioctadecanoylglycerol + Glycerol 3-phosphate -> CMP + H+ + Phosphatidylglycerophosphate (dioctadecanoyl, n-C18:0) in the cytosol. Phosphatidylglycerol synthase (n-C18:0) (EC 2.7.8.5), encoded by g11429_t1 or g3782_t1.
- 1,2-Diacyl-sn-glycerol (dioctadec-11-enoyl, n-C18:1) + ATP -> ADP + H+ + 1,2-dioctadec-11-enoyl-sn-glycerol 3-phosphate in the cytosol. Diacylglycerol kinase (n-C18:1), no gene assigned.
- CTP + H+ + 1,2-dioctadec-11-enoyl-sn-glycerol 3-phosphate -> CDP-1,2-dioctadec-11-enoylglycerol + Diphosphate in the cytosol. CDP-diacylglycerol synthetase (n-C18:1) (EC 2.7.7.41), encoded by g9748_t1.
- CDP-1,2-dioctadec-11-enoylglycerol + H2O -> CMP + 2 H+ + 1,2-dioctadec-11-enoyl-sn-glycerol 3-phosphate in the cytosol. CDP-Diacylglycerol pyrophostatase (n-C18:1) (EC 3.6.1.26), no gene assigned.
- CDP-1,2-dioctadec-11-enoylglycerol + Glycerol 3-phosphate -> CMP + H+ + Phosphatidylglycerophosphate (dioctadec-11-enoyl, n-C18:1) in the cytosol. Phosphatidylglycerol synthase (n-C18:1) (EC 2.7.8.5), encoded by g11429_t1 or g3782_t1.
- Dihydroxyacetone phosphate + H+ + Nicotinamide adenine dinucleotide - reduced <-> Glycerol 3-phosphate + Nicotinamide adenine dinucleotide in the cytosol. Glycerol 3 phosphate dehydrogenase  NAD (EC 1.1.1.8, 1.1.1.94), encoded by g12311_t1 or g5151_t1 or g7621_t1 or g7678_t1.
- Dodecanoyl-ACP (n-C12:0ACP) + Glycerol 3-phosphate -> 1-dodecanoyl-sn-glycerol 3-phosphate + Acyl carrier protein in the cytosol. Glycerol-3-phosphate acyltransferase (C12:0) (EC 2.3.1.15), encoded by g14459_t1.
- 1-dodecanoyl-sn-glycerol 3-phosphate + Dodecanoyl-ACP (n-C12:0ACP) -> Acyl carrier protein + 1,2-didodecanoyl-sn-glycerol 3-phosphate in the cytosol. 1-tetradecanoyl-sn-glycerol 3-phosphate O-acyltransferase (n-C12:0) (EC 2.3.1.51), encoded by g5181_t1 or g5217_t1.
- CTP + H+ + 1,2-didodecanoyl-sn-glycerol 3-phosphate -> CDP-1,2-didodecanoylglycerol + Diphosphate in the cytosol. CDP-diacylglycerol synthetase (n-C12:0) (EC 2.7.7.41), no gene assigned.
- CDP-1,2-didodecanoylglycerol + Glycerol 3-phosphate -> CMP + H+ + Phosphatidylglycerophosphate (didodecanoyl, n-C12:0) in the cytosol. Phosphatidylglycerol synthase (n-C12:0) (EC 2.7.8.5), encoded by g11429_t1 or g3782_t1.
- CDP-1,2-didodecanoylglycerol + L-Serine -> CMP + H+ + Phosphatidylserine (didodecanoyl, n-C12:0) in the cytosol. Phosphatidylserine syntase (n-C12:0) (EC 2.7.8.8), no gene assigned.
- H+ + Phosphatidylserine (didodecanoyl, n-C12:0) -> CO2 + Phosphatidylethanolamine (didodecanoyl, n-C12:0) in the cytosol. Phosphatidylserine decarboxylase (n-C12:0) (EC 4.1.1.65), encoded by g18785_t1.
- Glycerol 3-phosphate + Cis-tetradec-7-enoyl-[acyl-carrier protein] (n-C14:1) -> 1-tetradec-7-enoyl-sn-glycerol 3-phosphate + Acyl carrier protein in the cytosol. Glycerol-3-phosphate acyltransferase (C14:1) (EC 2.3.1.15), encoded by g14459_t1.
- Glycerol 3-phosphate + Cis-hexadec-9-enoyl-[acyl-carrier protein] (n-C16:1) -> 1-hexadec-9-enoyl-sn-glycerol 3-phosphate + Acyl carrier protein in the cytosol. Glycerol-3-phosphate acyltransferase (C16:1) (EC 2.3.1.15), encoded by g14459_t1.
- 1-hexadec-9-enoyl-sn-glycerol 3-phosphate + Cis-hexadec-9-enoyl-[acyl-carrier protein] (n-C16:1) -> Acyl carrier protein + 1,2-dihexadec-9-enoyl-sn-glycerol 3-phosphate in the cytosol. 1-hexadec-7-enoyl-sn-glycerol 3-phosphate O-acyltransferase (n-C16:1) (EC 2.3.1.51), encoded by g5181_t1 or g5217_t1.
- Sn-Glycero-3-phosphocholine + H2O -> Choline + Glycerol 3-phosphate + H+ in the periplasm. Glycerophosphodiester phosphodiesterase (Glycerophosphocholine) (EC 3.1.4.2, 3.1.4.46), encoded by g14054_t1.
- Glycerophosphoserine + H2O -> Glycerol 3-phosphate + H+ + L-Serine in the cytosol. Glycerophosphodiester phosphodiesterase (Glycerophosphoserine) (EC 3.1.4.46), encoded by g4767_t1.
- Glycerophosphoserine + H2O -> Glycerol 3-phosphate + H+ + L-Serine in the periplasm. Glycerophosphodiester phosphodiesterase (Glycerophosphoserine) (EC 3.1.4.46), encoded by g14054_t1.
- Glycerophosphoglycerol + H2O -> Glycerol 3-phosphate + Glycerol + H+ in the cytosol. Glycerophosphodiester phosphodiesterase (Glycerophosphoglycerol) (EC 3.1.4.46), encoded by g4767_t1.
- Glycerophosphoglycerol + H2O -> Glycerol 3-phosphate + Glycerol + H+ in the periplasm. Glycerophosphodiester phosphodiesterase (Glycerophosphoglycerol) (EC 3.1.4.46), encoded by g14054_t1.
- 2 Phosphatidylglycerol (didodecanoyl, n-C12:0) <-> Cardiolipin (tetradodecanoyl, n-C12:0) + Glycerol in the periplasm. Cardiolipin synthase (periplasmic, n-C12:0), no gene assigned.
- Cardiolipin (tetradodecanoyl, n-C12:0) + H2O -> H+ + 1,2-didodecanoyl-sn-glycerol 3-phosphate + Phosphatidylglycerol (didodecanoyl, n-C12:0) in the periplasm. Cardiolipin hydrolase (periplasm, n-C12:0), no gene assigned.
- H2O + 1,2-didodecanoyl-sn-glycerol 3-phosphate -> 1-dodecanoyl-sn-glycerol 3-phosphate + Dodecanoate (n-C12:0) + H+ in the periplasm. Phospholipase A2 (phosphatidate, n-C12:0) (periplasm) (EC 3.1.1.4), no gene assigned.
- 1-dodecanoyl-sn-glycerol 3-phosphate + H2O -> Dodecanoate (n-C12:0) + Glycerol 3-phosphate + H+ in the periplasm. Lysophospholipase L1 (2-acylglycerophosphotidate, n-C12:0) (periplasm) (EC 3.1.1.5), no gene assigned.
- 2 Phosphatidylglycerol (ditetradecanoyl, n-C14:0) <-> Cardiolipin (tetratetradecanoyl, n-C14:0) + Glycerol in the periplasm. Cardiolipin synthase (periplasmic, n-C14:0), no gene assigned.
- Cardiolipin (tetratetradecanoyl, n-C14:0) + H2O -> H+ + 1,2-ditetradecanoyl-sn-glycerol 3-phosphate + Phosphatidylglycerol (ditetradecanoyl, n-C14:0) in the periplasm. Cardiolipin hydrolase (periplasm, n-C14:0), no gene assigned.
- H2O + 1,2-ditetradecanoyl-sn-glycerol 3-phosphate -> 1,2-Diacyl-sn-glycerol (ditetradecanoyl, n-C14:0) + Phosphate in the periplasm. Phosphatidate phosphatase (periplasmic, n-C14:0), no gene assigned.
- H2O + Phosphatidylglycerol (ditetradecanoyl, n-C14:0) -> 2-Acyl-sn-glycero-3-phosphoglycerol (n-C14:0) + H+ + Tetradecanoate (n-C14:0) in the periplasm. Phospholipase A1 (phosphatidylglycerol, n-C14:0) (periplasm), no gene assigned.
- 2 Phosphatidylglycerol (ditetradec-7-enoyl, n-C14:1) <-> Cardiolipin (tetratetradec-7-enoyl, n-C14:1) + Glycerol in the periplasm. Cardiolipin synthase (periplasmic, n-C14:1), no gene assigned.
- Cardiolipin (tetratetradec-7-enoyl, n-C14:1) + H2O -> H+ + 1,2-ditetradec-7-enoyl-sn-glycerol 3-phosphate + Phosphatidylglycerol (ditetradec-7-enoyl, n-C14:1) in the periplasm. Cardiolipin hydrolase (periplasm, n-C14:1), no gene assigned.
- H2O + 1,2-ditetradec-7-enoyl-sn-glycerol 3-phosphate -> 1-tetradec-7-enoyl-sn-glycerol 3-phosphate + H+ + Tetradecenoate (n-C14:1) in the periplasm. Phospholipase A2 (phosphatidate, n-C14:1) (periplasm) (EC 3.1.1.4), no gene assigned.
- 1-tetradec-7-enoyl-sn-glycerol 3-phosphate + H2O -> Glycerol 3-phosphate + H+ + Tetradecenoate (n-C14:1) in the periplasm. Lysophospholipase L1 (2-acylglycerophosphotidate, n-C14:1) (periplasm) (EC 3.1.1.5), no gene assigned.
- 2 Phosphatidylglycerol (dihexadecanoyl, n-C16:0) <-> Cardiolipin (tetrahexadecanoyl, n-C16:0) + Glycerol in the periplasm. Cardiolipin synthase (periplasmic, n-C16:0), no gene assigned.
- Cardiolipin (tetrahexadecanoyl, n-C16:0) + H2O -> H+ + 1,2-dihexadecanoyl-sn-glycerol 3-phosphate + Phosphatidylglycerol (dihexadecanoyl, n-C16:0) in the periplasm. Cardiolipin hydrolase (periplasm, n-C16:0), no gene assigned.
- H2O + 1,2-dihexadecanoyl-sn-glycerol 3-phosphate -> 1,2-Diacyl-sn-glycerol (dihexadecanoyl, n-C16:0) + Phosphate in the periplasm. Phosphatidate phosphatase (periplasmic, n-C16:0) (EC 3.1.3.4), no gene assigned.
- H2O + Phosphatidylglycerol (dihexadecanoyl, n-C16:0) -> 2-Acyl-sn-glycero-3-phosphoglycerol (n-C16:0) + H+ + Hexadecanoate (n-C16:0) in the periplasm. Phospholipase A1 (phosphatidylglycerol, n-C16:0) (periplasm), no gene assigned.
- 2 Phosphatidylglycerol (dihexadec-9-enoyl, n-C16:1) <-> Cardiolipin (tetrahexadec-9-enoyl, n-C16:1) + Glycerol in the periplasm. Cardiolipin synthase (periplasmic, n-C16:1), no gene assigned.
- Cardiolipin (tetrahexadec-9-enoyl, n-C16:1) + H2O -> H+ + 1,2-dihexadec-9-enoyl-sn-glycerol 3-phosphate + Phosphatidylglycerol (dihexadec-9-enoyl, n-C16:1) in the periplasm. Cardiolipin hydrolase (periplasm, n-C16:1), no gene assigned.
- H2O + 1,2-dihexadec-9-enoyl-sn-glycerol 3-phosphate -> 1,2-Diacyl-sn-glycerol (dihexadec-9-enoyl, n-C16:1) + Phosphate in the periplasm. Phosphatidate phosphatase (periplasmic, n-C16:1), no gene assigned.
- H2O + Phosphatidylglycerol (dihexadec-9-enoyl, n-C16:1) -> 2-Acyl-sn-glycero-3-phosphoglycerol (n-C16:1) + H+ + Hexadecenoate (n-C16:1) in the periplasm. Phospholipase A1 (phosphatidylglycerol, n-C16:1) (periplasm), no gene assigned.
- 2 Phosphatidylglycerol (dioctadecanoyl, n-C18:0) <-> Cardiolipin (tetraoctadecanoyl, n-C18:0) + Glycerol in the periplasm. Cardiolipin synthase (periplasmic, n-C18:0), no gene assigned.
- Cardiolipin (tetraoctadecanoyl, n-C18:0) + H2O -> H+ + 1,2-dioctadecanoyl-sn-glycerol 3-phosphate + Phosphatidylglycerol (dioctadecanoyl, n-C18:0) in the periplasm. Cardiolipin hydrolase (periplasm, n-C18:0), no gene assigned.
- H2O + 1,2-dioctadecanoyl-sn-glycerol 3-phosphate -> 1,2-Diacyl-sn-glycerol (dioctadecanoyl, n-C18:0) + Phosphate in the periplasm. Phosphatidate phosphatase (periplasmic, n-C18:0), no gene assigned.
- H2O + Phosphatidylglycerol (dioctadecanoyl, n-C18:0) -> 2-Acyl-sn-glycero-3-phosphoglycerol (n-C18:0) + H+ + Octadecanoate (n-C18:0) in the periplasm. Phospholipase A1 (phosphatidylglycerol, n-C18:0) (periplasm), no gene assigned.
- 2 Phosphatidylglycerol (dioctadec-11-enoyl, n-C18:1) <-> Cardiolipin (tetraoctadec-11-enoyl, n-C18:1) + Glycerol in the periplasm. Cardiolipin synthase (periplasmic, n-C18:1), no gene assigned.
- Cardiolipin (tetraoctadec-11-enoyl, n-C18:1) + H2O -> H+ + 1,2-dioctadec-11-enoyl-sn-glycerol 3-phosphate + Phosphatidylglycerol (dioctadec-11-enoyl, n-C18:1) in the periplasm. Cardiolipin hydrolase (periplasm, n-C18:1), no gene assigned.
- H2O + 1,2-dioctadec-11-enoyl-sn-glycerol 3-phosphate -> 1,2-Diacyl-sn-glycerol (dioctadec-11-enoyl, n-C18:1) + Phosphate in the periplasm. Phosphatidate phosphatase (periplasmic, n-C18:1), no gene assigned.
- H2O + Phosphatidylglycerol (dioctadec-11-enoyl, n-C18:1) -> 2-Acyl-sn-glycero-3-phosphoglycerol (n-C18:1) + H+ + Octadecenoate (n-C18:1) in the periplasm. Phospholipase A1 (phosphatidylglycerol, n-C18:1) (periplasm), no gene assigned.
- Sn-Glycero-3-phospho-1-inositol + H2O -> Glycerol 3-phosphate + H+ + Myo-Inositol in the cytosol. Glycerophosphodiester phosphodiesterase (Glycerophosphoinositol) (EC 3.1.4.44), encoded by g4767_t1.
- Sn-Glycero-3-phospho-1-inositol + H2O -> Glycerol 3-phosphate + H+ + Myo-Inositol in the periplasm. Glycerophosphodiester phosphodiesterase (Glycerophosphoinositol) (EC 3.1.4.44), encoded by g14054_t1.
- 2-Acyl-sn-glycero-3-phosphoethanolamine (n-C12:0) + H2O -> Dodecanoate (n-C12:0) + Sn-Glycero-3-phosphoethanolamine + H+ in the cytosol. Lysophospholipase L2 (2-acylglycerophosphoethanolamine, n-C12:0), no gene assigned.
- 2-Acyl-sn-glycero-3-phosphoethanolamine (n-C12:0) + ATP + Dodecanoate (n-C12:0) -> AMP + Phosphatidylethanolamine (didodecanoyl, n-C12:0) + Diphosphate in the cytosol. 2-acyl-glycerophospho-ethanolamine acyltransferase (n-C12:0), encoded by g1296_t1.
- Sn-Glycero-3-phosphoethanolamine + H2O -> Ethanolamine + Glycerol 3-phosphate + H+ in the cytosol. Glycerophosphodiester phosphodiesterase (Glycerophosphoethanolamine) (EC 3.1.4.2, 3.1.4.46), encoded by g10653_t1 or g13650_t1 or g13757_t1 or g4767_t1 or g7534_t1.
- 2-Acyl-sn-glycero-3-phosphoethanolamine (n-C16:1) + H2O -> Sn-Glycero-3-phosphoethanolamine + H+ + Hexadecenoate (n-C16:1) in the cytosol. Lysophospholipase L2 (2-acylglycerophosphoethanolamine, n-C16:1), no gene assigned.
- 2-Acyl-sn-glycero-3-phosphoethanolamine (n-C16:1) + ATP + Hexadecenoate (n-C16:1) -> AMP + Phosphatidylethanolamine (dihexadec-9enoyl, n-C16:1) + Diphosphate in the cytosol. 2-acyl-glycerophospho-ethanolamine acyltransferase (n-C16:1), encoded by g1296_t1.
- 2-Acyl-sn-glycero-3-phosphoglycerol (n-C16:1) + ATP + Hexadecenoate (n-C16:1) -> AMP + Phosphatidylglycerol (dihexadec-9-enoyl, n-C16:1) + Diphosphate in the cytosol. 2-acyl-glycerophospho-glycerol acyltransferase (n-C16:1), encoded by g1296_t1.
- H2O + Phosphatidylglycerophosphate (didodecanoyl, n-C12:0) -> Phosphatidylglycerol (didodecanoyl, n-C12:0) + Phosphate in the periplasm. Phosphatidylglycerol phosphate phosphatase (periplasm, n-C14:0) (EC 3.1.3.27), no gene assigned.
- H2O + Phosphatidylglycerophosphate (ditetradecanoyl, n-C14:0) -> Phosphatidylglycerol (ditetradecanoyl, n-C14:0) + Phosphate in the periplasm. Phosphatidylglycerol phosphate phosphatase (periplasm, n-C14:0), no gene assigned.
- H2O + Phosphatidylglycerophosphate (ditetradec-7-enoyl, n-C14:1) -> Phosphatidylglycerol (ditetradec-7-enoyl, n-C14:1) + Phosphate in the periplasm. Phosphatidylglycerol phosphate phosphatase (periplasm, n-C14:1), no gene assigned.
- H2O + Phosphatidylglycerophosphate (dihexadecanoyl, n-C16:0) -> Phosphatidylglycerol (dihexadecanoyl, n-C16:0) + Phosphate in the periplasm. Phosphatidylglycerol phosphate phosphatase (periplasm, n-C16:0) (EC 3.1.3.27), no gene assigned.
- H2O + Phosphatidylglycerophosphate (dihexadec-9-enoyl, n-C16:1) -> Phosphatidylglycerol (dihexadec-9-enoyl, n-C16:1) + Phosphate in the periplasm. Phosphatidylglycerol phosphate phosphatase (periplasm, n-C16:1) (EC 3.1.3.27), no gene assigned.
- H2O + Phosphatidylglycerophosphate (dioctadecanoyl, n-C18:0) -> Phosphatidylglycerol (dioctadecanoyl, n-C18:0) + Phosphate in the periplasm. Phosphatidylglycerol phosphate phosphatase (periplasm, n-C18:0) (EC 3.1.3.27), no gene assigned.
- H2O + Phosphatidylglycerophosphate (dioctadec-11-enoyl, n-C18:1) -> Phosphatidylglycerol (dioctadec-11-enoyl, n-C18:1) + Phosphate in the periplasm. Phosphatidylglycerol phosphate phosphatase (periplasm, n-C18:1) (EC 3.1.3.27), no gene assigned.
- H2O + Phosphatidylethanolamine (didodecanoyl, n-C12:0) -> 2-Acyl-sn-glycero-3-phosphoethanolamine (n-C12:0) + Dodecanoate (n-C12:0) + H+ in the periplasm. Phospholipase A1 (phosphatidylethanolamine, n-C12:0) (periplasm), no gene assigned.
- H2O + Phosphatidylethanolamine (ditetradecanoyl, n-C14:0) -> 2-Acyl-sn-glycero-3-phosphoethanolamine (n-C14:0) + H+ + Tetradecanoate (n-C14:0) in the periplasm. Phospholipase A1 (phosphatidylethanolamine, n-C14:0) (periplasm), no gene assigned.
- H2O + Phosphatidylethanolamine (dihexadecanoyl, n-C16:0) -> 2-Acyl-sn-glycero-3-phosphoethanolamine (n-C16:0) + H+ + Hexadecanoate (n-C16:0) in the periplasm. Phospholipase A1 (phosphatidylethanolamine, n-C16:0) (periplasm) (EC 3.1.1.32), no gene assigned.
- H2O + Phosphatidylethanolamine (dihexadec-9enoyl, n-C16:1) -> 2-Acyl-sn-glycero-3-phosphoethanolamine (n-C16:1) + H+ + Hexadecenoate (n-C16:1) in the periplasm. Phospholipase A1 (phosphatidylethanolamine, n-C16:1) (periplasm), no gene assigned.
- H2O + Phosphatidylethanolamine (dioctadecanoyl, n-C18:0) -> 2-Acyl-sn-glycero-3-phosphoethanolamine (n-C18:0) + H+ + Octadecanoate (n-C18:0) in the periplasm. Phospholipase A1 (phosphatidylethanolamine, n-C18:0) (periplasm) (EC 3.1.1.32), no gene assigned.
- H2O + Phosphatidylethanolamine (dioctadec-11-enoyl, n-C18:1) -> 2-Acyl-sn-glycero-3-phosphoethanolamine (n-C18:1) + H+ + Vaccenic acid in the periplasm. Phospholipase A1  phosphatidylethanolamine  n C181   periplasm, no gene assigned.